SRR22360828_bin.6 (ParkinsonLab/Chicken_microbiome): acyl-[acyl-carrier protein] thioesterase pathway
Organism: an organism or community that the file does not name
6 reactions.

1. Dodecanoyl-[acyl-carrier-protein] hydrolase (rxn06556_c0), EC 3.1.2.14
   H2O + Dodecanoyl-ACP => H+ + ACP + ddca  (cytosol)

2. fatty-acyl-ACP hydrolase (rxn08433_c0), EC 3.1.2.14
   H2O + Decanoyl-ACP => H+ + ACP + Decanoate  (cytosol)

3. fatty-acyl-ACP hydrolase (rxn08434_c0), EC 3.1.2.14
   H2O + Myristoyl-ACP => H+ + ACP + Myristic acid  (cytosol)

4. fatty-acyl-ACP hydrolase (rxn08438_c0), EC 3.1.2.14
   H2O + Octanoyl-ACP => H+ + ACP + octanoate  (cytosol)

5. fatty-acyl-ACP hydrolase (rxn09456_c0), EC 3.1.2.14
   H2O + Octadecanoyl-ACP => H+ + ACP + ocdca  (cytosol)

6. RXN-9548 (rxn34724_c0), EC 3.1.2.14
   H2O + Stearoyl-[acyl-carrier protein] => H+ + ACP + ocdca  (cytosol)